GCA_013304445.1 (dienerlab/2026_strain_course): UMP biosynthesis III
Organism: an organism or community that the file does not name
8 reactions and 8 genes.

- H2O + 2 ATP + L-Glutamine + H2CO3 -> Phosphate + 2 H+ + 2 ADP + L-Glutamate + Carbamoylphosphate in the cytosol. hydrogen-carbonate:L-glutamine amido-ligase (ADP-forming, carbamate-phosphorylating) (EC 6.3.5.5), encoded by (JAAITA010000002_1_182 or JAAITA010000018_1_32) and JAAITA010000002_1_183.
- Carbamoylphosphate + L-Aspartate <-> Phosphate + H+ + N-Carbamoyl-L-aspartate in the cytosol. Carbamoyl-phosphate:L-aspartate carbamoyltransferase (EC 2.1.3.2), encoded by JAAITA010000012_1_54.
- H2O + S-Dihydroorotate <-> H+ + N-Carbamoyl-L-aspartate in the cytosol. (S)-Dihydroorotate amidohydrolase (EC 3.5.2.3), encoded by JAAITA010000002_1_20.
- NAD + S-Dihydroorotate -> H+ + NADH + Orotate in the cytosol. (S)-dihydroorotate:NAD+ oxidoreductase (EC 1.3.1.14), encoded by JAAITA010000002_1_17.
- PRPP + Orotate -> PPi + H+ + Orotidylic acid in the cytosol. Orotidine-5'-phosphate:diphosphate phospho-alpha-D-ribosyl-transferase (EC 2.4.2.10), encoded by JAAITA010000002_1_16.
- H+ + Orotidylic acid -> CO2 + UMP in the cytosol. orotidine-5'-phosphate carboxy-lyase (UMP-forming) (EC 4.1.1.23), encoded by JAAITA010000002_1_19.
- NH3 + 2 ATP + H2CO3 -> Phosphate + 2 H+ + 2 ADP + Carbamoylphosphate in the cytosol. rxn07456 (EC 6.3.5.5), encoded by (JAAITA010000002_1_182 or JAAITA010000018_1_32) and JAAITA010000002_1_183.
- PRPP + 5-FU -> PPi + 5-Fluorouridine monophosphate in the cytosol. 5-fluorouridine monophosphate:diphosphate phospho-alpha-D-ribosyl-transferase (EC 2.4.2.10), encoded by JAAITA010000002_1_16.

Genes: JAAITA010000002_1_182, JAAITA010000018_1_32, JAAITA010000002_1_183, JAAITA010000002_1_19, JAAITA010000012_1_54, JAAITA010000002_1_17, JAAITA010000002_1_16, JAAITA010000002_1_20